Cardiolipin Biosynthesis CL(20:4(5Z,8Z,11Z,14Z)/22:6(4Z,7Z,10Z,13Z,16Z,19Z)/14:0/22:6(4Z,7Z,10Z,13Z,16Z,19Z)) (SMP0343713)

Organism: Mus musculus
Category: Metabolite Pathway / Metabolic

Summary:
Cardiolipin (CL) is an important component of the inner mitochondrial membrane where it constitutes about 20% of the total lipid composition. It is essential for the optimal function of numerous enzymes that are involved in mitochondrial energy metabolism (Wikipedia). Cardiolipin biosynthesis occurs mainly in the mitochondria, but there also exists an alternative synthesis route for CDP-diacylglycerol that takes place in the endoplasmic reticulum. This second route may supplement this pathway. All membrane-localized enzymes are coloured dark green in the image. First, dihydroxyacetone phosphate (or glycerone phosphate) from glycolysis is used by the cytosolic enzyme glycerol-3-phosphate dehydrogenase [NAD(+)] to synthesize sn-glycerol 3-phosphate. Second, the mitochondrial outer membrane enzyme glycerol-3-phosphate acyltransferase esterifies an acyl-group to the sn-1 position of sn-glycerol 3-phosphate to form 1-acyl-sn-glycerol 3-phosphate (lysophosphatidic acid or LPA). Third, the enzyme 1-acyl-sn-glycerol-3-phosphate acyltransferase converts LPA into phosphatidic acid (PA or 1,2-diacyl-sn-glycerol 3-phosphate) by esterifying an acyl-group to the sn-2 position of the glycerol backbone. PA is then transferred to the inner mitochondrial membrane to continue cardiolipin synthesis. Fourth, magnesium-dependent phosphatidate cytidylyltransferase catalyzes the conversion of PA into CDP-diacylglycerol. Fifth, CDP-diacylglycerol--glycerol-3-phosphate 3-phosphatidyltransferase synthesizes phosphatidylglycerophosphate (PGP). Sixth, phosphatidylglycerophosphatase and protein-tyrosine phosphatase dephosphorylates PGP to form phosphatidylglycerol (PG). Last, cardiolipin synthase catalyzes the synthesis of cardiolipin by transferring a phosphatidyl group from a second CDP-diacylglycerol to PG. It requires a divalent metal cation cofactor.

Reactions among these elements:
1. Dihydroxyacetone phosphate + NADH => Glycerol 3-phosphate + NAD; catalysed by Glycerol-3-phosphate dehydrogenase [NAD(+)], cytoplasmic (Gpd1)
2. Arachidonyl-CoA + Glycerol 3-phosphate => Coenzyme A + LysoPA(20:4(5Z,8Z,11Z,14Z)/0:0); catalysed by Glycerol-3-phosphate acyltransferase (Gpam)
3. LysoPA(20:4(5Z,8Z,11Z,14Z)/0:0) + Docosahexaenoyl-CoA => PA(20:4(5Z,8Z,11Z,14Z)/22:6(4Z,7Z,10Z,13Z,16Z,19Z)) + Coenzyme A; catalysed by 1-Acyl-sn-glycerol-3-phosphate acyltransferase epsilon (Agpat5)
4. Cytidine triphosphate + PA(20:4(5Z,8Z,11Z,14Z)/22:6(4Z,7Z,10Z,13Z,16Z,19Z)) => Pyrophosphate + CDP-DG(20:4(5Z,8Z,11Z,14Z)/22:6(4Z,7Z,10Z,13Z,16Z,19Z)); catalysed by Phosphatidate cytidylyltransferase 2 (Cds2)
5. CDP-DG(20:4(5Z,8Z,11Z,14Z)/22:6(4Z,7Z,10Z,13Z,16Z,19Z)) + Glycerol 3-phosphate => PGP(20:4(5Z,8Z,11Z,14Z)/22:6(4Z,7Z,10Z,13Z,16Z,19Z)) + Cytidine monophosphate; catalysed by CDP-diacylglycerol--glycerol-3-phosphate 3-phosphatidyltransferase, mitochondrial (Pgs1)

Proteins:
Glycerol-3-phosphate dehydrogenase [NAD(+)], cytoplasmic (Gpd1, P13707); Glycerol-3-phosphate dehydrogenase [NAD(+)], cytoplasmic (Gpd1, Q5DTS5); 1-Acyl-sn-glycerol-3-phosphate acyltransferase epsilon (Agpat5, Q9D1E8); 1-acyl-sn-glycerol-3-phosphate acyltransferase epsilon (Agpat5, Q8CGN6); Phosphatidate cytidylyltransferase 2 (Cds2, Q99L43); Phosphatidate cytidylyltransferase 2 (Cds2, Q6NSU1); CDP-diacylglycerol--glycerol-3-phosphate 3-phosphatidyltransferase, mitochondrial (Pgs1, Q8BHF7); CDP-diacylglycerol--glycerol-3-phosphate 3-phosphatidyltransferase, mitochondrial (Pgs1, Q8R4R7); Phosphatidylglycerophosphatase and protein-tyrosine phosphatase 1 (Ptpmt1, Q66GT5); Phosphatidylglycerophosphatase and protein-tyrosine phosphatase 1 (Ptpmt1, Q9D622); Glycerol-3-phosphate acyltransferase; Cardiolipin synthase

Genes in the diagram:
Gpam, Crls1

Metabolites:
Arachidonyl-CoA; CDP-DG(20:4(5Z,8Z,11Z,14Z)/22:6(4Z,7Z,10Z,13Z,16Z,19Z)); Coenzyme A; Cytidine monophosphate; Cytidine triphosphate; Dihydroxyacetone phosphate; Docosahexaenoyl-CoA; Glycerol 3-phosphate; Hydrogen Ion; LysoPA(20:4(5Z,8Z,11Z,14Z)/0:0); NAD; NADH; PA(20:4(5Z,8Z,11Z,14Z)/22:6(4Z,7Z,10Z,13Z,16Z,19Z)); PG(16:0/16:0); PGP(20:4(5Z,8Z,11Z,14Z)/22:6(4Z,7Z,10Z,13Z,16Z,19Z)); Phosphate; Pyrophosphate; Water

References:
PMID 3027100, PMID 3755721, PMID 3015943, PMID 1721057, PMID 16682971, PMID 16141072